Generated by homology with MetaCyc database (JunGeng/Microbiota-D3): 4-aminobutanoate degradation V
Organism: Clostridium sp.
4 reactions and 4 genes.

- 2-oxoglutarate + 4-aminobutanoate <=> L-glutamate + succinate semialdehyde in the system. 4-aminobutyrate transaminase;gamma-aminobutyrate transaminase;4-aminobutyrate aminotransferase (EC 2.6.1.19), encoded by WP_044945797.1.
- NADH + H+ + succinate semialdehyde => 4-hydroxybutanoate + NAD+ in the system. 4-hydroxybutyrate dehydrogenase;succinate semialdehyde reductase (EC 1.1.1.61), encoded by WP_008402923.1.
- 4-hydroxybutanoate + acetyl-CoA => 4-hydroxybutanoyl-CoA + acetate in the system. 4-hydroxybutyrate coenzyme A transferase;4-hydroxybutyrate CoA-transferase, encoded by WP_008402129.1.
- butanoyl-CoA + ETF-Oxidized + H+ <=> crotonyl-CoA + ETF-Reduced in the system. butyryl-CoA dehydrogenase;butanoyl-CoA dehydrogenase (EC 1.3.8.1), encoded by WP_008400712.1. PMID 13130521, 13319294, 13130522, 7601336.